Nicotinate and nicotinamide metabolism in an organism or community that the file does not name
Subsystem of acIB-AMD-6 (celawson87/reverseEcology), a genome-scale metabolic model of an organism or community that the file does not name. It holds 3 reactions and 4 genes.
The model file names no subsystems; reactions are grouped by the subsystem or pathway that their identifiers have in BiGG, VMH, KEGG or MetaCyc, so a group may be only a fragment of its pathway.

- Phosphate + Nicotinate D-ribonucleoside <=> Niacin + Ribose 1-phosphate in the cytosol. Nicotinate D-ribonucleoside:orthophosphate ribosyltransferase (EC 2.4.2.1), encoded by acIB-AMD-6_CDS_578.
- Phosphate + N-Ribosylnicotinamide <=> Nicotinamide + Ribose 1-phosphate in the cytosol. N-Ribosylnicotinamide:orthophosphate ribosyltransferase (EC 2.4.2.1), encoded by acIB-AMD-6_CDS_578.
- NAD + NADPH <=> NADH + NADP in the cytosol. NADPH:NAD+ oxidoreductase (B-specific) (EC 1.6.1.1, 1.6.1.2, 1.6.1.3), encoded by (acIB-AMD-6_CDS_1034 or acIB-AMD-6_CDS_1033) or acIB-AMD-6_CDS_1032.